Streptomycin biosynthesis in Odoribacter splanchnicus
Subsystem of 28118.6 (emmamglass/PATHGENN), a genome-scale metabolic model of Odoribacter splanchnicus. It holds 7 reactions and 19 genes.
The model file names no subsystems; reactions are grouped by the subsystem or pathway that their identifiers have in BiGG, VMH, KEGG or MetaCyc, so a group may be only a fragment of its pathway.
The model names genes by KEGG entries, such as bgg:CFK41_02265. These are probably homologs, not this organism's own genes.

1. Dttp:Alpha-D-Glucose-1-Phosphate Thymidylyltransferase, EC 2.7.7.24
   Glucose-1-phosphate + TTP <=> PPi + dTDPglucose  (cytosol)
   Genes: bgg:CFK41_02265 or osp:Odosp_0937 or xyl:ET495_09035 or osp:Odosp_3014 or osp:Odosp_3040

2. Dtdp-Glucose 4,6-Dehydratase, EC 4.2.1.46
   dTDPglucose => dTDP-4-oxo-6-deoxy-D-glucose + H2O  (cytosol)
   Genes: osp:Odosp_3019 or osp:Odosp_0934

3. dTDP-4-dehydro-6-deoxy-D-glucose 3,5-epimerase, EC 5.1.3.13
   dTDP-4-oxo-6-deoxy-D-glucose <=> dTDP-4-oxo-L-rhamnose  (cytosol)
   Genes: osp:Odosp_3041 or osp:Odosp_3017 or osp:Odosp_0936

4. Dtdp-4-Dehydrorhamnose Reductase, EC 1.1.1.133
   dTDP-4-oxo-L-rhamnose + NADPH + H+ <=> dTDP-rhamnose + NADP  (cytosol)
   Genes: btho:Btheta7330_02897 or osp:Odosp_0935

5. Hexokinase, EC 2.7.1.1, 2.7.1.2
   ATP + D-Glucose <=> ADP + H+ + D-glucose-6-phosphate  (cytosol)
   Genes: osp:Odosp_2186 or myl:C3E77_01360 or osp:Odosp_0166 or osp:Odosp_0254

6. Myo-Inositol-1(Or 4)-Monophosphatase, EC 3.1.3.25
   Inositol 3-phosphate + H2O => Phosphate + L-Inositol  (cytosol)
   Genes: osp:Odosp_0598

7. myo-Inositol:NAD+ 2-oxidoreductase, EC 1.1.1.18
   L-Inositol + NAD <=> 2-Inosose + NADH + H+  (cytosol)
   Genes: pet:PEIBARAKI_5941 or bfa:Bfae_00380

Genes: btho:Btheta7330_02897, osp:Odosp_0935, pet:PEIBARAKI_5941, bfa:Bfae_00380, osp:Odosp_3019, osp:Odosp_0934, bgg:CFK41_02265, osp:Odosp_0937, xyl:ET495_09035, osp:Odosp_3014, osp:Odosp_3040, osp:Odosp_2186, myl:C3E77_01360, osp:Odosp_0166, osp:Odosp_0254, osp:Odosp_3041, osp:Odosp_3017, osp:Odosp_0936, osp:Odosp_0598